Methane metabolism in Pseudohaemophilus parahaemolyticus
Subsystem of 735.10 (emmamglass/ProbioticsAndWomensHealth), a genome-scale metabolic model of Pseudohaemophilus parahaemolyticus. It holds 8 reactions and 10 genes.
The model file names no subsystems; reactions are grouped by the subsystem or pathway that their identifiers have in BiGG, VMH, KEGG or MetaCyc, so a group may be only a fragment of its pathway.
Identifiers like hpaa:E5Q53_04510 are KEGG genes, often of other species, which seem to stand in for this genome's matching genes.

1. Fructose-Bisphosphate Aldolase, Putative, EC 4.1.2.13
   Glyceraldehyde3-phosphate + Glycerone-phosphate <-> D-fructose-1,6-bisphosphate  (cytosol)
   Genes: hpaa:E5Q53_04510

2. Phosphofructokinase, EC 2.7.1.11
   D-fructose-6-phosphate + ATP <-> ADP + H+ + D-fructose-1,6-bisphosphate  (cytosol)
   Genes: hpaa:E5Q53_08480

3. Fructose-1,6-Bisphosphatase, Putative / D-Fructose-1,6-Bisphosphate 1-Phosphohydrolase, Putative / Fbpase, Putative, EC 3.1.3.11
   H2O + D-fructose-1,6-bisphosphate <-> Phosphate + D-fructose-6-phosphate  (cytosol)
   Genes: hpaa:E5Q53_03210 or hpaa:E5Q53_09690

4. 5,10-methylenetetrahydromethanopterin:glycine hydroxymethyltransferase, EC 2.1.2.-, 2.1.2.1
   H4MPT + L-Serine <-> 5,10-Methylenetetrahydromethanopterin + H2O + Glycine  (cytosol)
   Genes: hpaa:E5Q53_08235

5. rxn07849, EC 1.2.99.5
   Formylmethanofuran + H2O <-> Methanofuran + Formate  (cytosol)
   Genes: afu:AF_0433 or mhu:Mhun_1972

6. Formate dehydrogenase (NADP+), EC 1.17.1.10, 1.2.1.43
   NADP + Formate -> NADPH + CO2  (cytosol)
   Genes: dal:Dalk_2596

7. Coenzyme B:coenzyme M:methanophenazine oxidoreductase, EC 1.8.98.1
   CoM-S-S-CoB + Dihydromethanophenazine <-> HTP + Methanophenazine + CoM  (cytosol)
   Genes: afg:AFULGI_00005160

8. L-glutamate:coenzyme gamma-F420-2 (ADP-forming), EC 6.3.2.32
   Coenzyme F420 + ATP + L-Glutamate -> 5-O-({[(2S)-1-{[(1S)-1-carboxylato-4-{[(1S)-1-carboxylato-4-{[(1S)-1,3-dicarboxylatopropyl]amino}-4-oxobutyl]amino}-4-oxobutyl]amino}-1-oxopropan-2-yl]oxy}phosphinato)-1-deoxy-1-(8-hydroxy-2,4-dioxo-2H-pyrimido[4,5-b]quinolin-3-id-10(4H)-yl)-D-ribitol + ADP + Phosphate + H+  (cytosol)
   Genes: cman:A9D14_02485